One subsystem of Path2Models BMID000000141066, a genome-scale metabolic model of Rickettsia felis (strain ATCC VR-1525 / URRWXCal2): 8 reactions and 2 genes.
The model assigns no subsystems; reactions are grouped by the KEGG pathway of their KEGG reaction, so a group may be only a fragment of its pathway. Arrows are two-way because the pipeline did not curate directions.

1. L-Valine:pyruvate aminotransferase, EC 2.6.1.66
   3-methyl-2-oxobutanoate + L-alanine zwitterion ⇌ L-valine zwitterion + pyruvate  (intracellular)
   Genes: RF_0659
   KEGG R01215

2. L-Valine:2-oxoglutarate aminotransferase, EC 2.6.1.42, 2.6.1.6
   3-methyl-2-oxobutanoate + L-glutamate ⇌ L-valine zwitterion + 2-oxoglutarate  (intracellular)
   Genes: RF_0659
   KEGG R01214

3. L-Isoleucine:2-oxoglutarate aminotransferase, EC 2.6.1.42, 2.6.1.67
   2-oxoglutarate + L-isoleucine zwitterion ⇌ (S)-3-methyl-2-oxovalerate + L-glutamate  (intracellular)
   Genes: RF_0659
   KEGG R02199

4. L-Isoleucine:NAD+ oxidoreductase(deaminating), EC 1.4.1.9
   H2O + L-isoleucine zwitterion + NAD(+) ⇌ H(+) + NADH(2-) + NH4(+) + (S)-3-methyl-2-oxovalerate  (intracellular)
   Genes: RF_0659
   KEGG R02196

5. L-leucine:NAD+ oxidoreductase (deaminating), EC 1.4.1.9
   H(+) + NADH(2-) + NH4(+) + 4-methyl-2-oxopentanoate ⇌ L-leucine zwitterion + H2O + NAD(+)  (intracellular)
   Genes: RF_0659
   KEGG R01088

6. L-Leucine:2-oxoglutarate aminotransferase, EC 2.6.1.42, 2.6.1.6, 2.6.1.67
   4-methyl-2-oxopentanoate + L-glutamate ⇌ L-leucine zwitterion + 2-oxoglutarate  (intracellular)
   Genes: RF_0659
   KEGG R01090

7. L-Valine:NAD+ oxidoreductase(deaminating), EC 1.4.1.23, 1.4.1.9
   H(+) + NADH(2-) + NH4(+) + 3-methyl-2-oxobutanoate ⇌ L-valine zwitterion + H2O + NAD(+)  (intracellular)
   Genes: RF_0659
   KEGG R01434

8. L-threonine ammonia-lyase (2-oxobutanoate-forming), EC 4.3.1.19
   NH4(+) + 2-oxobutanoate ⇌ L-threonine zwitterion  (intracellular)
   Genes: RF_0691
   KEGG R00996

Subsystem: Valine, leucine and isoleucine biosynthesis